KBase model GCF_001042675.1: Phenylalanine, tyrosine and tryptophan biosynthesis
Organism: Parascardovia denticolens DSM 10105 = JCM 12538
12 reactions and 1 gene.
The model file names no subsystems; reactions are grouped by the subsystem or pathway that their identifiers have in BiGG, VMH, KEGG or MetaCyc, so a group may be only a fragment of its pathway.

- Anthranilate + PRPP => PPi + H+ + N-5-phosphoribosyl-anthranilate in the cytosol. N-(5-Phospho-D-ribosyl)anthranilate:pyrophosphate phosphoribosyl-transferase (EC 2.4.2.18), no gene assigned.
- N-5-phosphoribosyl-anthranilate => 1-(2-carboxyphenylamino)-1-deoxyribulose 5-phosphate in the cytosol. N-(5-Phospho-beta-D-ribosyl)anthranilate ketol-isomerase (EC 5.3.1.24), no gene assigned.
- H+ + 1-(2-carboxyphenylamino)-1-deoxyribulose 5-phosphate => H2O + CO2 + Indoleglycerol phosphate in the cytosol. 1-(2-Carboxyphenylamino)-1-deoxy-D-ribulose-5-phosphate carboxy-lyase(cyclizing) (EC 4.1.1.48), no gene assigned.
- H2O + Phosphoenolpyruvate + D-Erythrose4-phosphate => Phosphate + DAHP in the cytosol. Phosphoenolpyruvate:D-erythrose-4-phosphate C-(1-carboxyvinyl)transferase (phosphate hydrolysing, 2-carboxy-2-oxoethyl-forming) (EC 2.5.1.54, 4.1.2.15), no gene assigned.
- DAHP => Phosphate + 5-Dehydroquinate in the cytosol. 2-Dehydro-3-deoxy-D-arabino-heptonate 7-phosphate phosphate-lyase (cyclyzing) (EC 4.2.3.4), no gene assigned.
- 5-Dehydroquinate => H2O + 3-Dehydroshikimate in the cytosol. 3-Dehydroquinate hydro-lyase (EC 4.2.1.10), no gene assigned.
- NADPH + H+ + 3-Dehydroshikimate => NADP + Shikimate in the cytosol. Shikimate:NADP+ 3-oxidoreductase (EC 1.1.1.25, 1.1.1.282), no gene assigned.
- ATP + Shikimate <=> ADP + H+ + 3-phosphoshikimate in the cytosol. ATP:shikimate 3-phosphotransferase (EC 2.7.1.71), encoded by PSDT_RS04440.
- Phosphoenolpyruvate + 3-phosphoshikimate => Phosphate + 5-O--1-Carboxyvinyl-3-phosphoshikimate in the cytosol. Phosphoenolpyruvate:3-phosphoshikimate 5-O-(1-carboxyvinyl)-transferase (EC 2.5.1.19), no gene assigned.
- 5-O--1-Carboxyvinyl-3-phosphoshikimate => Phosphate + Chorismate in the cytosol. 5-O-(1-Carboxyvinyl)-3-phosphoshikimate phosphate-lyase (chorismate-forming) (EC 4.2.3.5), no gene assigned.
- Chorismate => Prephenate in the cytosol. Chorismate pyruvatemutase (EC 5.4.99.5), no gene assigned.
- H+ + Prephenate => H2O + CO2 + Phenylpyruvate in the cytosol. prephenate hydro-lyase (decarboxylating; phenylpyruvate-forming) (EC 4.2.1.51, 4.2.1.91), no gene assigned.